EMBL GEMs Kocuria palustris MU14 1: Polyprenyl Metabolism
Organism: Kocuria palustris MU14 1
4 reactions and 1 gene.
The model file names no subsystems; reactions are grouped by the subsystem or pathway that their identifiers have in BiGG, VMH, KEGG or MetaCyc, so a group may be only a fragment of its pathway.

1. DCPDPS
   Farnesyl diphosphate + 7 Isopentenyl diphosphate => 7 Diphosphate + (E,E,E,E,E,E,E,Z,Z) Decaprenyl diphosphate  (cytosol)

2. UDPDPS2
   Isopentenyl diphosphate + (E,E,E,E,E,E,E,Z,Z) Decaprenyl diphosphate => Diphosphate + Undecaprenyl diphosphate  (cytosol)
   Genes: WP_082331081.1

3. Decaprenyl synthase, EC 2.5.1.91
   Farnesyl diphosphate + 7 Isopentenyl diphosphate => 7 Diphosphate + All trans Decaprenyl diphosphate  (cytosol)

4. Undecaprenyl-diphosphate synthase
   Isopentenyl diphosphate + All trans Decaprenyl diphosphate => Diphosphate + Undecaprenyl diphosphate  (cytosol)
   Genes: WP_082331081.1